I48 (AGStecher/OMM12-Resource): glucosinolate biosynthesis from tryptophan
Organism: Bacteroides caecimuris
7 reactions and 2 genes.

1. L-Cysteine hydrogen-sulfide-lyase (deaminating; pyruvate-forming) (rxn00566_c0), EC 4.4.1.1, 4.2.1.15
   H2O + L-Cysteine -> Pyruvate + H+ + NH3 + H2S  (cytosol)
   Genes: QQR16446_1 or QQR16731_1
   KEGG R00782; MetaNetX MNXR96994

2. L-Cystine L-Cysteine-lyase (deaminating) (rxn01735_c0), EC 4.4.1.1, 4.2.1.15
   H2O + L-Cystine <-> Pyruvate + NH3 + Thiocysteine  (cytosol)
   Genes: QQR16446_1 or QQR16731_1
   KEGG R02408; MetaNetX MNXR96943

3. Cystathionine L-homocysteine-lyase (deaminating) (rxn00950_c0), EC 4.4.1.13, 4.4.1.6, 4.4.1.8
   H2O + Cystathionine -> Pyruvate + NH3 + Homocysteine  (cytosol)
   Genes: QQR16446_1 or QQR16731_1

4. Selenocystathionine L-homocysteine-lyase (deaminating) (rxn03379_c0), EC 4.4.1.13, 4.4.1.6, 4.4.1.8
   H2O + Selenocystathionine -> Pyruvate + NH3 + Selenohomocysteine  (cytosol)
   Genes: QQR16446_1 or QQR16731_1
   KEGG R04941; MetaNetX MNXR104316

5. S-Alkyl-L-cysteine alkylthiol-lyase (deaminating) (rxn06282_c0), EC 4.4.1.13, 4.4.1.6, 4.4.1.8
   H+ + H2O + S-Alkyl-L-cysteine -> Pyruvate + NH3 + Alkyl thiol  (cytosol)
   Genes: QQR16446_1 or QQR16731_1
   KEGG R02953; MetaNetX MNXR107849

6. RS-CH2-CH(NH3+)COO- thiol-lyase (deaminating) (rxn06404_c0), EC 4.4.1.13, 4.4.1.6, 4.4.1.8
   H+ + H2O + S-Aryl-L-cysteine -> Pyruvate + NH3 + RSH  (cytosol)
   Genes: QQR16446_1 or QQR16731_1
   KEGG R03528; MetaNetX MNXR108231

7. L-cystathionine L-homocysteine-lyase (deaminating; pyruvate-forming) (rxn15166_c0), EC 4.4.1.13, 4.4.1.6, 4.4.1.8
   H2O + (2R)-2-azaniumyl-4-{[(2R)-2-azaniumyl-2-carboxylatoethyl]sulfanyl}butanoate -> Pyruvate + NH3 + Homocysteine  (cytosol)
   Genes: QQR16446_1 or QQR16731_1

Genes: QQR16446_1, QQR16731_1